GCF_039521305.1 (pascalaldo/bigg_models_data): Glycerolipid metabolism
Organism: an organism or community that the file does not name
3 reactions and 3 genes.
The model file names no subsystems; reactions are grouped by the subsystem or pathway that their identifiers have in BiGG, VMH, KEGG or MetaCyc, so a group may be only a fragment of its pathway.

1. Alcohol dehydrogenase  glycerol  NADP (ALCD19y), EC 1.1.1.2, 1.1.1.21, 1.1.1.372, 1.1.1.72
   D-Glyceraldehyde + H+ + NADPH ⇌ Glycerol + NADP+  (cytosol)
   Genes: CLOINNGCF_039521305_13950

2. Dihydroxyacetone kinase (DHAK), EC 2.7.1.29
   ATP + Dihydroxyacetone → ADP + Dihydroxyacetone phosphate + H+  (cytosol)
   Genes: CLOINNGCF_039521305_15205

3. D-Glyceraldehyde dehydrogenase (GLYALDDr), EC 1.2.1.3
   D-Glyceraldehyde + H2O + NAD+ → (R)-Glycerate + 2 H+ + NADH  (cytosol)
   Genes: CLOINNGCF_039521305_12920

Genes: CLOINNGCF_039521305_13950, CLOINNGCF_039521305_15205, CLOINNGCF_039521305_12920